One subsystem of Model Exported from COBRA Toolbox (emilpaulitz/PCM), a genome-scale metabolic model of an organism or community that the file does not name: 9 reactions and 4 genes.

- 5-Enolpyruvyl-shikimate-3-phosphate + 12.5904 prot_G00025 -> Orthophosphate + Chorismate in the chloroplast. 5-O-(1-Carboxyvinyl)-3-phosphoshikimate phosphate-lyase (chorismate-forming) (EC 4.2.3.5), encoded by ATAre_1_1G44190.
- NADPH + H+, proton + 3-Dehydroshikimate + 0.046388 prot_G00890 -> NADP+ + Shikimate in the chloroplast. shikimate:NADP+ 3-oxidoreductase (EC 1.1.1.25, 1.1.1.282), encoded by ATAre_1_3G15430.
- Adenosine 5-triphosphate + Shikimate + 0.448197 prot_standard -> Adenosine 5-diphosphate + H+, proton + Shikimate 3-phosphate in the chloroplast. SA kinase (EC 2.7.1.71), no gene assigned.
- Phosphoenolpyruvate + Shikimate 3-phosphate + 0.128825 prot_G00405 -> Orthophosphate + 5-Enolpyruvyl-shikimate-3-phosphate in the chloroplast. phosphoenolpyruvate:3-phosphoshikimate 5-O-(1-carboxyvinyl)-transferase (EC 2.5.1.19), encoded by ATAre_1_1G44200.
- Orthophosphate + 5-Enolpyruvyl-shikimate-3-phosphate + 0.128825 prot_G00405 -> Phosphoenolpyruvate + Shikimate 3-phosphate in the chloroplast. phosphoenolpyruvate:3-phosphoshikimate 5-O-(1-carboxyvinyl)-transferase (reversible) (EC 2.5.1.19), encoded by ATAre_1_1G44200.
- Phosphoenolpyruvate + Shikimate 3-phosphate + 0.128772 prot_G00419 -> Orthophosphate + 5-Enolpyruvyl-shikimate-3-phosphate in the chloroplast. phosphoenolpyruvate:3-phosphoshikimate 5-O-(1-carboxyvinyl)-transferase (EC 2.5.1.19), encoded by ATAre_1_2G43460.
- Orthophosphate + 5-Enolpyruvyl-shikimate-3-phosphate + 0.128772 prot_G00419 -> Phosphoenolpyruvate + Shikimate 3-phosphate in the chloroplast. phosphoenolpyruvate:3-phosphoshikimate 5-O-(1-carboxyvinyl)-transferase (reversible) (EC 2.5.1.19), encoded by ATAre_1_2G43460.
- 3-Dehydroquinate + 0.0492312 prot_G00890 -> H2O, water + 3-Dehydroshikimate in the chloroplast. 3-dehydroquinate hydro-lyase (EC 4.2.1.10), encoded by ATAre_1_3G15430.
- H2O, water + 3-Dehydroshikimate + 0.0492312 prot_G00890 -> 3-Dehydroquinate in the chloroplast. 3-dehydroquinate hydro-lyase (reversible) (EC 4.2.1.10), encoded by ATAre_1_3G15430.

Genes: ATAre_1_1G44190, ATAre_1_3G15430, ATAre_1_1G44200, ATAre_1_2G43460

Subsystem: MetaCyc:chorismate biosynthesis from 3-dehydroquinate